A KEGG organism pathway
Organism: Salmonella enterica subsp. enterica serovar Dublin (Prokaryotes > Bacteria > Enterobacteria > Salmonella)
The steps and any description are KEGG's general ones. This genome's genes are matched to them by orthology.

[Genes]
* rpoA (SeD_A3781): DNA-directed RNA polymerase, alpha subunit [K03040; EC 2.7.7.6]
* rpoB (SeD_A4560): DNA-directed RNA polymerase, beta subunit [K03043; EC 2.7.7.6]
* rpoC (SeD_A4561): DNA-directed RNA polymerase, beta' subunit [K03046; EC 2.7.7.6]
* rpoZ (SeD_A4128): DNA-directed RNA polymerase, omega subunit [K03060; EC 2.7.7.6]

This pathway is RNA polymerase - Salmonella enterica subsp. enterica serovar Dublin.
KEGG pathway sed03020
Class: Genetic Information Processing > Transcription
